One subsystem of ecModel (SysBioChalmers/EnzymeConstrained_humanModels), a genome-scale metabolic model of Homo sapiens: 272 reactions and 80 genes (part 1 of 2).

1. HMR_7301
   (alpha-D-Glucosyl)3-(alpha-D-mannosyl)8-beta-D-mannosyl-diacetylchitobiosyl-L-asparagine (protein) + 4 H2O -> (alpha-D-mannosyl)7-beta-D-mannosyl-diacetylchitobiosyl-L-asparagine, isoform A (protein) + 3 glucose + mannose  (Golgi apparatus)

2. (arm)
   (alpha-D-mannosyl)7-beta-D-mannosyl-diacetylchitobiosyl-L-asparagine, isoform A (protein) + H2O -> pmet_HMR_7310  (Golgi apparatus)
   Genes: MAN1A1 or MAN1C1 or MAN1B1 or MAN1A2

3. (No1)
   7.5075e-05 prot_P33908 [extracellular] + pmet_HMR_7310 [Golgi apparatus] -> (alpha-D-mannosyl)6-beta-D-mannosyl-diacetylchitobiosyl-L-asparagine (protein) (A) [Golgi apparatus] + mannose [Golgi apparatus]
   Genes: MAN1A1

4. (arm)
   (alpha-D-mannosyl)6-beta-D-mannosyl-diacetylchitobiosyl-L-asparagine (protein) (A) + H2O -> pmet_HMR_7315  (Golgi apparatus)
   Genes: MAN1A1 or MAN1C1 or MAN1B1 or MAN1A2

5. (No1)
   7.5075e-05 prot_P33908 [extracellular] + pmet_HMR_7315 [Golgi apparatus] -> (alpha-D-mannosyl)5-beta-D-mannosyl-diacetylchitobiosyl-L-asparagine (protein) (C) [Golgi apparatus] + mannose [Golgi apparatus]
   Genes: MAN1A1

6. (arm)
   (alpha-D-mannosyl)5-beta-D-mannosyl-diacetylchitobiosyl-L-asparagine (protein) (C) + H2O -> pmet_HMR_7320  (Golgi apparatus)
   Genes: MAN1A1 or MAN1C1 or MAN1B1 or MAN1A2

7. (No1)
   7.5075e-05 prot_P33908 [extracellular] + pmet_HMR_7320 [Golgi apparatus] -> (alpha-D-mannosyl)4-beta-D-mannosyl-diacetylchitobiosyl-L-asparagine (protein) [Golgi apparatus] + mannose [Golgi apparatus]
   Genes: MAN1A1

8. (No1)
   (alpha-D-mannosyl)4-beta-D-mannosyl-diacetylchitobiosyl-L-asparagine (protein) [Golgi apparatus] + UDP-N-acetylglucosamine [Golgi apparatus] + 0.00044516 prot_P26572 [extracellular] -> H+ [Golgi apparatus] + nm4masn [Golgi apparatus] + UDP [Golgi apparatus]
   Genes: MGAT1

9. (arm)
   2 H2O + nm4masn -> pmet_HMR_7324  (Golgi apparatus)
   Genes: MAN2A1 or MAN2A2

10. (No1)
   pmet_HMR_7324 [Golgi apparatus] + 5.9481e-05 prot_Q16706 [extracellular] -> 2 mannose [Golgi apparatus] + nm2masn [Golgi apparatus]
   Genes: MAN2A1

11. (No1)
   nm2masn [Golgi apparatus] + UDP-N-acetylglucosamine [Golgi apparatus] + 1.4881e-05 prot_Q10469 [extracellular] -> H+ [Golgi apparatus] + n2m2masn [Golgi apparatus] + UDP [Golgi apparatus]
   Genes: MGAT2

12. (No1)
   n2m2masn [Golgi apparatus] + UDP-N-acetylglucosamine [Golgi apparatus] + 6.3131 prot_Q09327 [extracellular] -> H+ [Golgi apparatus] + n2m2nmasn [Golgi apparatus] + UDP [Golgi apparatus]
   Genes: MGAT3

13. (arm)
   n2m2masn + UDP-N-acetylglucosamine -> pmet_HMR_7327  (Golgi apparatus)
   Genes: MGAT4A or MGAT4B or MGAT4C or ENSG00000283530 or ENSG00000284501 or ENSG00000285137

14. (No1)
   pmet_HMR_7327 [Golgi apparatus] + 0.00016395 prot_Q9UM21 [extracellular] -> G00020 [Golgi apparatus] + UDP [Golgi apparatus]
   Genes: MGAT4A

15. (No1)
   G00020 [Golgi apparatus] + UDP-N-acetylglucosamine [Golgi apparatus] + 1.3774e-06 prot_Q09328 [extracellular] -> G00021 [Golgi apparatus] + UDP [Golgi apparatus]
   Genes: MGAT5

16. (No1)
   G00021 [Golgi apparatus] + UDP-N-acetylglucosamine [Golgi apparatus] + 0.00016395 prot_Q9UBM8 [extracellular] -> G00022 [Golgi apparatus] + H+ [Golgi apparatus] + UDP [Golgi apparatus]
   Genes: MGAT4C

17. (No2)
   pmet_HMR_7327 [Golgi apparatus] + 0.00016395 prot_Q9UQ53 [extracellular] -> G00020 [Golgi apparatus] + UDP [Golgi apparatus]
   Genes: MGAT4B

18. (No3)
   pmet_HMR_7327 [Golgi apparatus] + 0.00016395 prot_Q9UBM8 [extracellular] -> G00020 [Golgi apparatus] + UDP [Golgi apparatus]
   Genes: MGAT4C

19. (No1)
   GDP-L-fucose [Golgi apparatus] + n2m2masn [Golgi apparatus] + 0.00061728 prot_Q9BYC5 [extracellular] -> fn2m2masn [Golgi apparatus] + GDP [Golgi apparatus] + H+ [Golgi apparatus]
   Genes: FUT8

20. (arm)
   fn2m2masn + 2 UDP-galactose -> pmet_HMR_7333  (Golgi apparatus)
   Genes: B4GALT1 or B4GALT2 or B4GALT5 or B4GALT3

21. (No1)
   1.0923e-07 prot_P15291 [extracellular] + pmet_HMR_7333 [Golgi apparatus] -> 2 H+ [Golgi apparatus] + l2fn2m2masn [Golgi apparatus] + 2 UDP [Golgi apparatus]
   Genes: B4GALT1

22. (arm)
   2 CMP-N-acetylneuraminate + l2fn2m2masn -> pmet_HMR_7334  (Golgi apparatus)
   Genes: ST6GAL1 or ST6GAL2

23. (No1)
   pmet_HMR_7334 [Golgi apparatus] + 0.00094162 prot_P15907 [extracellular] -> 2 CMP [Golgi apparatus] + 2 H+ [Golgi apparatus] + PA6 [Golgi apparatus]
   Genes: ST6GAL1

24. (No2)
   pmet_HMR_7334 [Golgi apparatus] + 0.00094162 prot_Q96JF0 [extracellular] -> 2 CMP [Golgi apparatus] + 2 H+ [Golgi apparatus] + PA6 [Golgi apparatus]
   Genes: ST6GAL2

25. (No2)
   1.0923e-07 prot_O60909 [extracellular] + pmet_HMR_7333 [Golgi apparatus] -> 2 H+ [Golgi apparatus] + l2fn2m2masn [Golgi apparatus] + 2 UDP [Golgi apparatus]
   Genes: B4GALT2

26. (No3)
   1.0923e-07 prot_O43286 [extracellular] + pmet_HMR_7333 [Golgi apparatus] -> 2 H+ [Golgi apparatus] + l2fn2m2masn [Golgi apparatus] + 2 UDP [Golgi apparatus]
   Genes: B4GALT5

27. (No4)
   pmet_HMR_7333 [Golgi apparatus] + 1.0923e-07 prot_O60512 [extracellular] -> 2 H+ [Golgi apparatus] + l2fn2m2masn [Golgi apparatus] + 2 UDP [Golgi apparatus]
   Genes: B4GALT3

28. (arm)
   n2m2masn + UDP-N-acetylglucosamine -> pmet_HMR_8693  (Golgi apparatus)
   Genes: MGAT4A or MGAT4B or MGAT4C or ENSG00000283530 or ENSG00000284501 or ENSG00000285137

29. (No1)
   0.00016395 prot_Q9UM21 [extracellular] + pmet_HMR_8693 [Golgi apparatus] -> H+ [Golgi apparatus] + n3m2masn [Golgi apparatus] + UDP [Golgi apparatus]
   Genes: MGAT4A

30. (No1)
   n3m2masn [Golgi apparatus] + UDP-N-acetylglucosamine [Golgi apparatus] + 1.3774e-06 prot_Q09328 [extracellular] -> H+ [Golgi apparatus] + n4m2masn [Golgi apparatus] + UDP [Golgi apparatus]
   Genes: MGAT5

31. HMR_8695
   n4m2masn + UDP-N-acetylglucosamine -> H+ + n5m2masn + UDP  (Golgi apparatus)

32. (No2)
   0.00016395 prot_Q9UQ53 [extracellular] + pmet_HMR_8693 [Golgi apparatus] -> H+ [Golgi apparatus] + n3m2masn [Golgi apparatus] + UDP [Golgi apparatus]
   Genes: MGAT4B

33. (No3)
   0.00016395 prot_Q9UBM8 [extracellular] + pmet_HMR_8693 [Golgi apparatus] -> H+ [Golgi apparatus] + n3m2masn [Golgi apparatus] + UDP [Golgi apparatus]
   Genes: MGAT4C

34. (No2)
   pmet_HMR_7324 [Golgi apparatus] + 5.9481e-05 prot_P49641 [extracellular] -> 2 mannose [Golgi apparatus] + nm2masn [Golgi apparatus]
   Genes: MAN2A2

35. (No2)
   7.5075e-05 prot_Q9NR34 [extracellular] + pmet_HMR_7320 [Golgi apparatus] -> (alpha-D-mannosyl)4-beta-D-mannosyl-diacetylchitobiosyl-L-asparagine (protein) [Golgi apparatus] + mannose [Golgi apparatus]
   Genes: MAN1C1

36. (No3)
   7.5075e-05 prot_Q9UKM7 [extracellular] + pmet_HMR_7320 [Golgi apparatus] -> (alpha-D-mannosyl)4-beta-D-mannosyl-diacetylchitobiosyl-L-asparagine (protein) [Golgi apparatus] + mannose [Golgi apparatus]
   Genes: MAN1B1

37. (No4)
   7.5075e-05 prot_O60476 [extracellular] + pmet_HMR_7320 [Golgi apparatus] -> (alpha-D-mannosyl)4-beta-D-mannosyl-diacetylchitobiosyl-L-asparagine (protein) [Golgi apparatus] + mannose [Golgi apparatus]
   Genes: MAN1A2

38. (No2)
   7.5075e-05 prot_Q9NR34 [extracellular] + pmet_HMR_7315 [Golgi apparatus] -> (alpha-D-mannosyl)5-beta-D-mannosyl-diacetylchitobiosyl-L-asparagine (protein) (C) [Golgi apparatus] + mannose [Golgi apparatus]
   Genes: MAN1C1

39. (No3)
   7.5075e-05 prot_Q9UKM7 [extracellular] + pmet_HMR_7315 [Golgi apparatus] -> (alpha-D-mannosyl)5-beta-D-mannosyl-diacetylchitobiosyl-L-asparagine (protein) (C) [Golgi apparatus] + mannose [Golgi apparatus]
   Genes: MAN1B1

40. (No4)
   7.5075e-05 prot_O60476 [extracellular] + pmet_HMR_7315 [Golgi apparatus] -> (alpha-D-mannosyl)5-beta-D-mannosyl-diacetylchitobiosyl-L-asparagine (protein) (C) [Golgi apparatus] + mannose [Golgi apparatus]
   Genes: MAN1A2

41. (No2)
   7.5075e-05 prot_Q9NR34 [extracellular] + pmet_HMR_7310 [Golgi apparatus] -> (alpha-D-mannosyl)6-beta-D-mannosyl-diacetylchitobiosyl-L-asparagine (protein) (A) [Golgi apparatus] + mannose [Golgi apparatus]
   Genes: MAN1C1

42. (No3)
   7.5075e-05 prot_Q9UKM7 [extracellular] + pmet_HMR_7310 [Golgi apparatus] -> (alpha-D-mannosyl)6-beta-D-mannosyl-diacetylchitobiosyl-L-asparagine (protein) (A) [Golgi apparatus] + mannose [Golgi apparatus]
   Genes: MAN1B1

43. (No4)
   7.5075e-05 prot_O60476 [extracellular] + pmet_HMR_7310 [Golgi apparatus] -> (alpha-D-mannosyl)6-beta-D-mannosyl-diacetylchitobiosyl-L-asparagine (protein) (A) [Golgi apparatus] + mannose [Golgi apparatus]
   Genes: MAN1A2

44. (arm)
   (alpha-D-mannosyl)7-beta-D-mannosyl-diacetylchitobiosyl-L-asparagine, isoform A (protein) + H2O -> pmet_HMR_7313  (Golgi apparatus)
   Genes: MAN1A1 or MAN1C1 or MAN1B1 or MAN1A2

45. (No1)
   7.5075e-05 prot_P33908 [extracellular] + pmet_HMR_7313 [Golgi apparatus] -> (alpha-D-mannosyl)6-beta-D-mannosyl-diacetylchitobiosyl-L-asparagine (protein) (C) [Golgi apparatus] + mannose [Golgi apparatus]
   Genes: MAN1A1

46. (arm)
   (alpha-D-mannosyl)6-beta-D-mannosyl-diacetylchitobiosyl-L-asparagine (protein) (C) + H2O -> pmet_HMR_7319  (Golgi apparatus)
   Genes: MAN1A1 or MAN1C1 or MAN1B1 or MAN1A2

47. (No1)
   7.5075e-05 prot_P33908 [extracellular] + pmet_HMR_7319 [Golgi apparatus] -> (alpha-D-mannosyl)5-beta-D-mannosyl-diacetylchitobiosyl-L-asparagine (protein) (C) [Golgi apparatus] + mannose [Golgi apparatus]
   Genes: MAN1A1

48. (No2)
   7.5075e-05 prot_Q9NR34 [extracellular] + pmet_HMR_7319 [Golgi apparatus] -> (alpha-D-mannosyl)5-beta-D-mannosyl-diacetylchitobiosyl-L-asparagine (protein) (C) [Golgi apparatus] + mannose [Golgi apparatus]
   Genes: MAN1C1

49. (No3)
   7.5075e-05 prot_Q9UKM7 [extracellular] + pmet_HMR_7319 [Golgi apparatus] -> (alpha-D-mannosyl)5-beta-D-mannosyl-diacetylchitobiosyl-L-asparagine (protein) (C) [Golgi apparatus] + mannose [Golgi apparatus]
   Genes: MAN1B1

50. (No4)
   7.5075e-05 prot_O60476 [extracellular] + pmet_HMR_7319 [Golgi apparatus] -> (alpha-D-mannosyl)5-beta-D-mannosyl-diacetylchitobiosyl-L-asparagine (protein) (C) [Golgi apparatus] + mannose [Golgi apparatus]
   Genes: MAN1A2

51. (No2)
   7.5075e-05 prot_Q9NR34 [extracellular] + pmet_HMR_7313 [Golgi apparatus] -> (alpha-D-mannosyl)6-beta-D-mannosyl-diacetylchitobiosyl-L-asparagine (protein) (C) [Golgi apparatus] + mannose [Golgi apparatus]
   Genes: MAN1C1

52. (No3)
   7.5075e-05 prot_Q9UKM7 [extracellular] + pmet_HMR_7313 [Golgi apparatus] -> (alpha-D-mannosyl)6-beta-D-mannosyl-diacetylchitobiosyl-L-asparagine (protein) (C) [Golgi apparatus] + mannose [Golgi apparatus]
   Genes: MAN1B1

53. (No4)
   7.5075e-05 prot_O60476 [extracellular] + pmet_HMR_7313 [Golgi apparatus] -> (alpha-D-mannosyl)6-beta-D-mannosyl-diacetylchitobiosyl-L-asparagine (protein) (C) [Golgi apparatus] + mannose [Golgi apparatus]
   Genes: MAN1A2

54. HMR_7302
   (alpha-D-Glucosyl)2-(alpha-D-mannosyl)8-beta-D-mannosyl-diacetylchitobiosyl-L-asparagine (protein) + 3 H2O -> (alpha-D-mannosyl)7-beta-D-mannosyl-diacetylchitobiosyl-L-asparagine, isoform A (protein) + 2 glucose + mannose  (Golgi apparatus)

55. HMR_7303
   (alpha-D-Glucosyl)-(alpha-D-mannosyl)8-beta-D-mannosyl-diacetylchitobiosyl-L-asparagine (protein) + 2 H2O -> (alpha-D-mannosyl)7-beta-D-mannosyl-diacetylchitobiosyl-L-asparagine, isoform A (protein) + glucose + mannose  (Golgi apparatus)

56. HMR_7304
   glucosyl-(alpha-D-mannosyl)7-beta-D-mannosyl-diacetylchitobiosyl-L-asparagine, isoform C (protein) + 2 H2O -> (alpha-D-mannosyl)6-beta-D-mannosyl-diacetylchitobiosyl-L-asparagine (protein) (C) + glucose + mannose  (Golgi apparatus)

57. HMR_7305
   glucosyl-(alpha-D-mannosyl)7-beta-D-mannosyl-diacetylchitobiosyl-L-asparagine, isoform B (protein) + 2 H2O -> (alpha-D-mannosyl)6-beta-D-mannosyl-diacetylchitobiosyl-L-asparagine (protein) (B2) + glucose + mannose  (Golgi apparatus)

58. (arm)
   (alpha-D-mannosyl)6-beta-D-mannosyl-diacetylchitobiosyl-L-asparagine (protein) (B2) + H2O -> pmet_HMR_7317  (Golgi apparatus)
   Genes: MAN1A1 or MAN1C1 or MAN1B1 or MAN1A2

59. (No1)
   7.5075e-05 prot_P33908 [extracellular] + pmet_HMR_7317 [Golgi apparatus] -> (alpha-D-mannosyl)5-beta-D-mannosyl-diacetylchitobiosyl-L-asparagine (protein) (B1) [Golgi apparatus] + mannose [Golgi apparatus]
   Genes: MAN1A1

60. (arm)
   (alpha-D-mannosyl)5-beta-D-mannosyl-diacetylchitobiosyl-L-asparagine (protein) (B1) + H2O -> pmet_HMR_7321  (Golgi apparatus)
   Genes: MAN1A1 or MAN1C1 or MAN1B1 or MAN1A2

61. (No1)
   7.5075e-05 prot_P33908 [extracellular] + pmet_HMR_7321 [Golgi apparatus] -> (alpha-D-mannosyl)4-beta-D-mannosyl-diacetylchitobiosyl-L-asparagine (protein) [Golgi apparatus] + mannose [Golgi apparatus]
   Genes: MAN1A1

62. (No2)
   7.5075e-05 prot_Q9NR34 [extracellular] + pmet_HMR_7321 [Golgi apparatus] -> (alpha-D-mannosyl)4-beta-D-mannosyl-diacetylchitobiosyl-L-asparagine (protein) [Golgi apparatus] + mannose [Golgi apparatus]
   Genes: MAN1C1

63. (No3)
   7.5075e-05 prot_Q9UKM7 [extracellular] + pmet_HMR_7321 [Golgi apparatus] -> (alpha-D-mannosyl)4-beta-D-mannosyl-diacetylchitobiosyl-L-asparagine (protein) [Golgi apparatus] + mannose [Golgi apparatus]
   Genes: MAN1B1

64. (No4)
   7.5075e-05 prot_O60476 [extracellular] + pmet_HMR_7321 [Golgi apparatus] -> (alpha-D-mannosyl)4-beta-D-mannosyl-diacetylchitobiosyl-L-asparagine (protein) [Golgi apparatus] + mannose [Golgi apparatus]
   Genes: MAN1A2

65. (No2)
   7.5075e-05 prot_Q9NR34 [extracellular] + pmet_HMR_7317 [Golgi apparatus] -> (alpha-D-mannosyl)5-beta-D-mannosyl-diacetylchitobiosyl-L-asparagine (protein) (B1) [Golgi apparatus] + mannose [Golgi apparatus]
   Genes: MAN1C1

66. (No3)
   7.5075e-05 prot_Q9UKM7 [extracellular] + pmet_HMR_7317 [Golgi apparatus] -> (alpha-D-mannosyl)5-beta-D-mannosyl-diacetylchitobiosyl-L-asparagine (protein) (B1) [Golgi apparatus] + mannose [Golgi apparatus]
   Genes: MAN1B1

67. (No4)
   7.5075e-05 prot_O60476 [extracellular] + pmet_HMR_7317 [Golgi apparatus] -> (alpha-D-mannosyl)5-beta-D-mannosyl-diacetylchitobiosyl-L-asparagine (protein) (B1) [Golgi apparatus] + mannose [Golgi apparatus]
   Genes: MAN1A2

68. (arm)
   (alpha-D-mannosyl)6-beta-D-mannosyl-diacetylchitobiosyl-L-asparagine (protein) (B2) + H2O -> pmet_HMR_7318  (Golgi apparatus)
   Genes: MAN1A1 or MAN1C1 or MAN1B1 or MAN1A2

69. (No1)
   7.5075e-05 prot_P33908 [extracellular] + pmet_HMR_7318 [Golgi apparatus] -> (alpha-D-mannosyl)5-beta-D-mannosyl-diacetylchitobiosyl-L-asparagine (protein) (B2) [Golgi apparatus] + mannose [Golgi apparatus]
   Genes: MAN1A1

70. (arm)
   (alpha-D-mannosyl)5-beta-D-mannosyl-diacetylchitobiosyl-L-asparagine (protein) (B2) + H2O -> pmet_HMR_7322  (Golgi apparatus)
   Genes: MAN1A1 or MAN1C1 or MAN1B1 or MAN1A2

71. (No1)
   7.5075e-05 prot_P33908 [extracellular] + pmet_HMR_7322 [Golgi apparatus] -> (alpha-D-mannosyl)4-beta-D-mannosyl-diacetylchitobiosyl-L-asparagine (protein) [Golgi apparatus] + mannose [Golgi apparatus]
   Genes: MAN1A1

72. (No2)
   7.5075e-05 prot_Q9NR34 [extracellular] + pmet_HMR_7322 [Golgi apparatus] -> (alpha-D-mannosyl)4-beta-D-mannosyl-diacetylchitobiosyl-L-asparagine (protein) [Golgi apparatus] + mannose [Golgi apparatus]
   Genes: MAN1C1

73. (No3)
   7.5075e-05 prot_Q9UKM7 [extracellular] + pmet_HMR_7322 [Golgi apparatus] -> (alpha-D-mannosyl)4-beta-D-mannosyl-diacetylchitobiosyl-L-asparagine (protein) [Golgi apparatus] + mannose [Golgi apparatus]
   Genes: MAN1B1

74. (No4)
   7.5075e-05 prot_O60476 [extracellular] + pmet_HMR_7322 [Golgi apparatus] -> (alpha-D-mannosyl)4-beta-D-mannosyl-diacetylchitobiosyl-L-asparagine (protein) [Golgi apparatus] + mannose [Golgi apparatus]
   Genes: MAN1A2

75. (No2)
   7.5075e-05 prot_Q9NR34 [extracellular] + pmet_HMR_7318 [Golgi apparatus] -> (alpha-D-mannosyl)5-beta-D-mannosyl-diacetylchitobiosyl-L-asparagine (protein) (B2) [Golgi apparatus] + mannose [Golgi apparatus]
   Genes: MAN1C1

76. (No3)
   7.5075e-05 prot_Q9UKM7 [extracellular] + pmet_HMR_7318 [Golgi apparatus] -> (alpha-D-mannosyl)5-beta-D-mannosyl-diacetylchitobiosyl-L-asparagine (protein) (B2) [Golgi apparatus] + mannose [Golgi apparatus]
   Genes: MAN1B1

77. (No4)
   7.5075e-05 prot_O60476 [extracellular] + pmet_HMR_7318 [Golgi apparatus] -> (alpha-D-mannosyl)5-beta-D-mannosyl-diacetylchitobiosyl-L-asparagine (protein) (B2) [Golgi apparatus] + mannose [Golgi apparatus]
   Genes: MAN1A2

78. HMR_7306
   glucosyl-(alpha-D-mannosyl)6-beta-D-mannosyl-diacetylchitobiosyl-L-asparagine (protein) + 2 H2O -> (alpha-D-mannosyl)5-beta-D-mannosyl-diacetylchitobiosyl-L-asparagine (protein) (B1) + glucose + mannose  (Golgi apparatus)

79. Endomannosidase (Glc1Man-Producing), Golgi Apparatus
   (alpha-D-Glucosyl)-(alpha-D-mannosyl)8-beta-D-mannosyl-diacetylchitobiosyl-L-asparagine (protein) + H2O -> (alpha-D-mannosyl)7-beta-D-mannosyl-diacetylchitobiosyl-L-asparagine, isoform A (protein) + Glucose-1,3-Mannose Oligosaccharide  (Golgi apparatus)

80. Endomannosidase (Glc2Man-Producing), Golgi Apparatus, EC 3.2.1.96
   (alpha-D-Glucosyl)2-(alpha-D-mannosyl)8-beta-D-mannosyl-diacetylchitobiosyl-L-asparagine (protein) + H2O -> (alpha-D-mannosyl)7-beta-D-mannosyl-diacetylchitobiosyl-L-asparagine, isoform A (protein) + (2)[Glucose-1,3]-Mannose Oligosaccharide  (Golgi apparatus)

81. Endomannosidase (Glc3Man-Producing), Golgi Apparatus, EC 3.2.1.96
   (alpha-D-Glucosyl)3-(alpha-D-mannosyl)8-beta-D-mannosyl-diacetylchitobiosyl-L-asparagine (protein) + H2O -> (alpha-D-mannosyl)7-beta-D-mannosyl-diacetylchitobiosyl-L-asparagine, isoform A (protein) + Glucose-1,2-(2)[Glucose-1,3]-Mannose Oligosaccharide  (Golgi apparatus)

82. Endomannosidase (M6Masnc-Producing), Golgi Apparatus, EC 3.2.1.96
   glucosyl-(alpha-D-mannosyl)7-beta-D-mannosyl-diacetylchitobiosyl-L-asparagine, isoform C (protein) + H2O -> (alpha-D-mannosyl)6-beta-D-mannosyl-diacetylchitobiosyl-L-asparagine (protein) (C) + Glucose-1,3-Mannose Oligosaccharide  (Golgi apparatus)

83. Endomannosidase (M6Masnb2-Producing), Golgi Apparatus, EC 3.2.1.96
   glucosyl-(alpha-D-mannosyl)7-beta-D-mannosyl-diacetylchitobiosyl-L-asparagine, isoform B (protein) + H2O -> (alpha-D-mannosyl)6-beta-D-mannosyl-diacetylchitobiosyl-L-asparagine (protein) (B2) + Glucose-1,3-Mannose Oligosaccharide  (Golgi apparatus)

84. Endomannosidase (M5Masnb1-Producing), Golgi Apparatus, EC 3.2.1.96
   glucosyl-(alpha-D-mannosyl)6-beta-D-mannosyl-diacetylchitobiosyl-L-asparagine (protein) + H2O -> (alpha-D-mannosyl)5-beta-D-mannosyl-diacetylchitobiosyl-L-asparagine (protein) (B1) + Glucose-1,3-Mannose Oligosaccharide  (Golgi apparatus)

85. (arm)
   (alpha-D-mannosyl)8-beta-D-mannosyl-diacetylchitobiosyl-L-asparagine (protein) + H2O -> pmet_HMR_7308  (Golgi apparatus)
   Genes: MAN1A1 or MAN1C1 or MAN1B1 or MAN1A2

86. (No1)
   7.5075e-05 prot_P33908 [extracellular] + pmet_HMR_7308 [Golgi apparatus] -> (alpha-D-mannosyl)7-beta-D-mannosyl-diacetylchitobiosyl-L-asparagine, isoform A (protein) [Golgi apparatus] + mannose [Golgi apparatus]
   Genes: MAN1A1

87. (No2)
   7.5075e-05 prot_Q9NR34 [extracellular] + pmet_HMR_7308 [Golgi apparatus] -> (alpha-D-mannosyl)7-beta-D-mannosyl-diacetylchitobiosyl-L-asparagine, isoform A (protein) [Golgi apparatus] + mannose [Golgi apparatus]
   Genes: MAN1C1

88. (No3)
   7.5075e-05 prot_Q9UKM7 [extracellular] + pmet_HMR_7308 [Golgi apparatus] -> (alpha-D-mannosyl)7-beta-D-mannosyl-diacetylchitobiosyl-L-asparagine, isoform A (protein) [Golgi apparatus] + mannose [Golgi apparatus]
   Genes: MAN1B1

89. (No4)
   7.5075e-05 prot_O60476 [extracellular] + pmet_HMR_7308 [Golgi apparatus] -> (alpha-D-mannosyl)7-beta-D-mannosyl-diacetylchitobiosyl-L-asparagine, isoform A (protein) [Golgi apparatus] + mannose [Golgi apparatus]
   Genes: MAN1A2

90. (arm)
   (alpha-D-mannosyl)8-beta-D-mannosyl-diacetylchitobiosyl-L-asparagine (protein) + H2O -> pmet_HMR_7309  (Golgi apparatus)
   Genes: MAN1A1 or MAN1C1 or MAN1B1 or MAN1A2

91. (No1)
   7.5075e-05 prot_P33908 [extracellular] + pmet_HMR_7309 [Golgi apparatus] -> (alpha-D-mannosyl)7-beta-D-mannosyl-diacetylchitobiosyl-L-asparagine, isoform C (protein) [Golgi apparatus] + mannose [Golgi apparatus]
   Genes: MAN1A1

92. (arm)
   (alpha-D-mannosyl)7-beta-D-mannosyl-diacetylchitobiosyl-L-asparagine, isoform C (protein) + H2O -> pmet_HMR_7314  (Golgi apparatus)
   Genes: MAN1A1 or MAN1C1 or MAN1B1 or MAN1A2

93. (No1)
   7.5075e-05 prot_P33908 [extracellular] + pmet_HMR_7314 [Golgi apparatus] -> (alpha-D-mannosyl)6-beta-D-mannosyl-diacetylchitobiosyl-L-asparagine (protein) (C) [Golgi apparatus] + mannose [Golgi apparatus]
   Genes: MAN1A1

94. (No2)
   7.5075e-05 prot_Q9NR34 [extracellular] + pmet_HMR_7314 [Golgi apparatus] -> (alpha-D-mannosyl)6-beta-D-mannosyl-diacetylchitobiosyl-L-asparagine (protein) (C) [Golgi apparatus] + mannose [Golgi apparatus]
   Genes: MAN1C1

95. (No3)
   7.5075e-05 prot_Q9UKM7 [extracellular] + pmet_HMR_7314 [Golgi apparatus] -> (alpha-D-mannosyl)6-beta-D-mannosyl-diacetylchitobiosyl-L-asparagine (protein) (C) [Golgi apparatus] + mannose [Golgi apparatus]
   Genes: MAN1B1

96. (No4)
   7.5075e-05 prot_O60476 [extracellular] + pmet_HMR_7314 [Golgi apparatus] -> (alpha-D-mannosyl)6-beta-D-mannosyl-diacetylchitobiosyl-L-asparagine (protein) (C) [Golgi apparatus] + mannose [Golgi apparatus]
   Genes: MAN1A2

97. (No2)
   7.5075e-05 prot_Q9NR34 [extracellular] + pmet_HMR_7309 [Golgi apparatus] -> (alpha-D-mannosyl)7-beta-D-mannosyl-diacetylchitobiosyl-L-asparagine, isoform C (protein) [Golgi apparatus] + mannose [Golgi apparatus]
   Genes: MAN1C1

98. (No3)
   7.5075e-05 prot_Q9UKM7 [extracellular] + pmet_HMR_7309 [Golgi apparatus] -> (alpha-D-mannosyl)7-beta-D-mannosyl-diacetylchitobiosyl-L-asparagine, isoform C (protein) [Golgi apparatus] + mannose [Golgi apparatus]
   Genes: MAN1B1

99. (No4)
   7.5075e-05 prot_O60476 [extracellular] + pmet_HMR_7309 [Golgi apparatus] -> (alpha-D-mannosyl)7-beta-D-mannosyl-diacetylchitobiosyl-L-asparagine, isoform C (protein) [Golgi apparatus] + mannose [Golgi apparatus]
   Genes: MAN1A2

100. (arm)
   (alpha-D-mannosyl)7-beta-D-mannosyl-diacetylchitobiosyl-L-asparagine, isoform B (protein) + H2O -> pmet_HMR_7311  (Golgi apparatus)
   Genes: MAN1A1 or MAN1C1 or MAN1B1 or MAN1A2

101. (No1)
   7.5075e-05 prot_P33908 [extracellular] + pmet_HMR_7311 [Golgi apparatus] -> (alpha-D-mannosyl)6-beta-D-mannosyl-diacetylchitobiosyl-L-asparagine (protein) (B1) [Golgi apparatus] + mannose [Golgi apparatus]
   Genes: MAN1A1

102. (arm)
   (alpha-D-mannosyl)6-beta-D-mannosyl-diacetylchitobiosyl-L-asparagine (protein) (B1) + H2O -> pmet_HMR_7316  (Golgi apparatus)
   Genes: MAN1A1 or MAN1C1 or MAN1B1 or MAN1A2

103. (No1)
   7.5075e-05 prot_P33908 [extracellular] + pmet_HMR_7316 [Golgi apparatus] -> (alpha-D-mannosyl)5-beta-D-mannosyl-diacetylchitobiosyl-L-asparagine (protein) (B1) [Golgi apparatus] + mannose [Golgi apparatus]
   Genes: MAN1A1

104. (No2)
   7.5075e-05 prot_Q9NR34 [extracellular] + pmet_HMR_7316 [Golgi apparatus] -> (alpha-D-mannosyl)5-beta-D-mannosyl-diacetylchitobiosyl-L-asparagine (protein) (B1) [Golgi apparatus] + mannose [Golgi apparatus]
   Genes: MAN1C1

105. (No3)
   7.5075e-05 prot_Q9UKM7 [extracellular] + pmet_HMR_7316 [Golgi apparatus] -> (alpha-D-mannosyl)5-beta-D-mannosyl-diacetylchitobiosyl-L-asparagine (protein) (B1) [Golgi apparatus] + mannose [Golgi apparatus]
   Genes: MAN1B1

106. (No4)
   7.5075e-05 prot_O60476 [extracellular] + pmet_HMR_7316 [Golgi apparatus] -> (alpha-D-mannosyl)5-beta-D-mannosyl-diacetylchitobiosyl-L-asparagine (protein) (B1) [Golgi apparatus] + mannose [Golgi apparatus]
   Genes: MAN1A2

107. (No2)
   7.5075e-05 prot_Q9NR34 [extracellular] + pmet_HMR_7311 [Golgi apparatus] -> (alpha-D-mannosyl)6-beta-D-mannosyl-diacetylchitobiosyl-L-asparagine (protein) (B1) [Golgi apparatus] + mannose [Golgi apparatus]
   Genes: MAN1C1

108. (No3)
   7.5075e-05 prot_Q9UKM7 [extracellular] + pmet_HMR_7311 [Golgi apparatus] -> (alpha-D-mannosyl)6-beta-D-mannosyl-diacetylchitobiosyl-L-asparagine (protein) (B1) [Golgi apparatus] + mannose [Golgi apparatus]
   Genes: MAN1B1

109. (No4)
   7.5075e-05 prot_O60476 [extracellular] + pmet_HMR_7311 [Golgi apparatus] -> (alpha-D-mannosyl)6-beta-D-mannosyl-diacetylchitobiosyl-L-asparagine (protein) (B1) [Golgi apparatus] + mannose [Golgi apparatus]
   Genes: MAN1A2

110. (arm)
   (alpha-D-mannosyl)7-beta-D-mannosyl-diacetylchitobiosyl-L-asparagine, isoform B (protein) + H2O -> pmet_HMR_7312  (Golgi apparatus)
   Genes: MAN1A1 or MAN1C1 or MAN1B1 or MAN1A2

111. (No1)
   7.5075e-05 prot_P33908 [extracellular] + pmet_HMR_7312 [Golgi apparatus] -> (alpha-D-mannosyl)6-beta-D-mannosyl-diacetylchitobiosyl-L-asparagine (protein) (B2) [Golgi apparatus] + mannose [Golgi apparatus]
   Genes: MAN1A1

112. (No2)
   7.5075e-05 prot_Q9NR34 [extracellular] + pmet_HMR_7312 [Golgi apparatus] -> (alpha-D-mannosyl)6-beta-D-mannosyl-diacetylchitobiosyl-L-asparagine (protein) (B2) [Golgi apparatus] + mannose [Golgi apparatus]
   Genes: MAN1C1

113. (No3)
   7.5075e-05 prot_Q9UKM7 [extracellular] + pmet_HMR_7312 [Golgi apparatus] -> (alpha-D-mannosyl)6-beta-D-mannosyl-diacetylchitobiosyl-L-asparagine (protein) (B2) [Golgi apparatus] + mannose [Golgi apparatus]
   Genes: MAN1B1

114. (No4)
   7.5075e-05 prot_O60476 [extracellular] + pmet_HMR_7312 [Golgi apparatus] -> (alpha-D-mannosyl)6-beta-D-mannosyl-diacetylchitobiosyl-L-asparagine (protein) (B2) [Golgi apparatus] + mannose [Golgi apparatus]
   Genes: MAN1A2

115. (arm)
   H2O + PA6 -> pmet_HMR_7580  (extracellular)
   Genes: FUCA2 or FUCA1

116. (No1)
   pmet_HMR_7580 + 1.6244e-05 prot_Q9BTY2 -> 6-deoxy-L-galactose + de-Fuc form of PA6  (extracellular)
   Genes: FUCA2

117. (No2)
   pmet_HMR_7580 + 1.6244e-05 prot_P04066 -> 6-deoxy-L-galactose + de-Fuc form of PA6  (extracellular)
   Genes: FUCA1

118. (arm)
   H2O + PA6 -> pmet_HMR_7582  (lysosome)
   Genes: FUCA2 or FUCA1

119. (No1)
   1.6244e-05 prot_Q9BTY2 [extracellular] + pmet_HMR_7582 [lysosome] -> 6-deoxy-L-galactose [lysosome] + de-Fuc form of PA6 [lysosome]
   Genes: FUCA2

120. (No1)
   de-Fuc form of PA6 [lysosome] + H2O [lysosome] + 1.0684e-06 prot_P20933 [extracellular] -> L-asparagine [lysosome] + de-Fuc form of PA6 (wo peptide linkage) [lysosome]
   Genes: AGA

121. (No1)
   de-Fuc form of PA6 (wo peptide linkage) [lysosome] + H2O [lysosome] + 0.00013175 prot_Q8NFI3 [extracellular] -> de-Fuc, GlcNAc removed PA6 (wo peptide linkage) [lysosome] + N-acetylglucosamine [lysosome]
   Genes: ENGASE

122. (arm)
   de-Fuc, GlcNAc removed PA6 (wo peptide linkage) + 2 H2O -> pmet_HMR_7576  (lysosome)
   Genes: CTSA or NEU2 or NEU3 or GLB1 or NEU4 or NEU1 or ENSG00000234846

123. (No1)
   pmet_HMR_7576 [lysosome] + 1.5632e-07 prot_P10619 [extracellular] -> l2n2m2mn [lysosome] + 2 N-acetylneuraminate [lysosome]
   Genes: CTSA

124. (arm)
   2 H2O + l2n2m2mn -> pmet_HMR_7577  (lysosome)
   Genes: (ENSG00000184494 or NEU1 or ENSG00000223957 or ENSG00000227129 or ENSG00000227315 or ENSG00000228691 or ENSG00000234343 or ENSG00000234846) and CTSA and GALNS and GLB1

125. (No1)
   1.2077e-05 prot_Q99519 [extracellular] + pmet_HMR_7577 [lysosome] -> 2 galactose [lysosome] + n2m2mn [lysosome]
   Genes: ENSG00000184494

126. (arm)
   2 H2O + n2m2mn -> pmet_HMR_7578  (lysosome)
   Genes: HEXB or HEXD or HEXA

127. (No1)
   2.0032e-07 prot_P07686 [extracellular] + pmet_HMR_7578 [lysosome] -> (alpha-D-mannosyl)2-beta-D-mannosyl-N-acetylglucosamine [lysosome] + 2 N-acetylglucosamine [lysosome]
   Genes: HEXB

128. (arm)
   (alpha-D-mannosyl)2-beta-D-mannosyl-N-acetylglucosamine + 2 H2O -> pmet_HMR_7428  (lysosome)
   Genes: MAN2B2 or MAN2B1 or MAN2C1

129. (No1)
   pmet_HMR_7428 [lysosome] + 1.294e-05 prot_Q9Y2E5 [extracellular] -> beta-1,4-mannose-N-acetylglucosamine [lysosome] + 2 mannose [lysosome]
   Genes: MAN2B2

130. (No1)
   beta-1,4-mannose-N-acetylglucosamine [lysosome] + H2O [lysosome] + 5.9186e-06 prot_O00462 [extracellular] -> mannose [lysosome] + N-acetylglucosamine [lysosome]
   Genes: MANBA

131. (No2)
   pmet_HMR_7428 [lysosome] + 1.294e-05 prot_O00754 [extracellular] -> beta-1,4-mannose-N-acetylglucosamine [lysosome] + 2 mannose [lysosome]
   Genes: MAN2B1

132. (No3)
   pmet_HMR_7428 [lysosome] + 1.294e-05 prot_Q9NTJ4 [extracellular] -> beta-1,4-mannose-N-acetylglucosamine [lysosome] + 2 mannose [lysosome]
   Genes: MAN2C1

133. (No2)
   2.0032e-07 prot_Q8WVB3 [extracellular] + pmet_HMR_7578 [lysosome] -> (alpha-D-mannosyl)2-beta-D-mannosyl-N-acetylglucosamine [lysosome] + 2 N-acetylglucosamine [lysosome]
   Genes: HEXD

134. (No3)
   2.0032e-07 prot_P06865 [extracellular] + pmet_HMR_7578 [lysosome] -> (alpha-D-mannosyl)2-beta-D-mannosyl-N-acetylglucosamine [lysosome] + 2 N-acetylglucosamine [lysosome]
   Genes: HEXA

135. (No2)
   1.5632e-07 prot_P16278 [extracellular] + 1.5632e-07 prot_P10619 [extracellular] + 1.5632e-07 prot_Q99519 [extracellular] + pmet_HMR_7577 [lysosome] + 1.5632e-07 prot_P34059 [extracellular] -> 2 galactose [lysosome] + n2m2mn [lysosome]
   Genes: NEU1

136. (No2)
   pmet_HMR_7576 [lysosome] + 1.2077e-05 prot_Q9Y3R4 [extracellular] -> l2n2m2mn [lysosome] + 2 N-acetylneuraminate [lysosome]
   Genes: NEU2

137. (No3)
   pmet_HMR_7576 [lysosome] + 1.2077e-05 prot_Q9UQ49 [extracellular] -> l2n2m2mn [lysosome] + 2 N-acetylneuraminate [lysosome]
   Genes: NEU3

138. (No4)
   1.9069e-06 prot_P16278 [extracellular] + pmet_HMR_7576 [lysosome] -> l2n2m2mn [lysosome] + 2 N-acetylneuraminate [lysosome]
   Genes: GLB1

139. (No5)
   pmet_HMR_7576 [lysosome] + 1.2077e-05 prot_Q8WWR8 [extracellular] -> l2n2m2mn [lysosome] + 2 N-acetylneuraminate [lysosome]
   Genes: NEU4

140. (No6)
   pmet_HMR_7576 [lysosome] + 1.2077e-05 prot_Q99519 [extracellular] -> l2n2m2mn [lysosome] + 2 N-acetylneuraminate [lysosome]
   Genes: NEU1

141. (No2)
   1.6244e-05 prot_P04066 [extracellular] + pmet_HMR_7582 [lysosome] -> 6-deoxy-L-galactose [lysosome] + de-Fuc form of PA6 [lysosome]
   Genes: FUCA1

142. (No1)
   H2O [lysosome] + n2m2nmasn [lysosome] + 1.0684e-06 prot_P20933 [extracellular] -> L-asparagine [lysosome] + n2m2nm [lysosome]
   Genes: AGA

143. (No1)
   H2O [lysosome] + n2m2nm [lysosome] + 0.00013175 prot_Q8NFI3 [extracellular] -> n2m2nmn [lysosome] + N-acetylglucosamine [lysosome]
   Genes: ENGASE

144. (arm)
   3 H2O + n2m2nmn -> pmet_HMR_7587  (lysosome)
   Genes: HEXB or HEXD or HEXA

145. (No1)
   2.0032e-07 prot_P07686 [extracellular] + pmet_HMR_7587 [lysosome] -> (alpha-D-mannosyl)2-beta-D-mannosyl-N-acetylglucosamine [lysosome] + 3 N-acetylglucosamine [lysosome]
   Genes: HEXB

146. (No2)
   2.0032e-07 prot_Q8WVB3 [extracellular] + pmet_HMR_7587 [lysosome] -> (alpha-D-mannosyl)2-beta-D-mannosyl-N-acetylglucosamine [lysosome] + 3 N-acetylglucosamine [lysosome]
   Genes: HEXD

147. (No3)
   2.0032e-07 prot_P06865 [extracellular] + pmet_HMR_7587 [lysosome] -> (alpha-D-mannosyl)2-beta-D-mannosyl-N-acetylglucosamine [lysosome] + 3 N-acetylglucosamine [lysosome]
   Genes: HEXA

148. Alpha-Mannosidase (No1)
   2 H2O [cytosol] + (alpha-D-mannosyl)2-beta-D-mannosyl-N-acetylglucosamine [cytosol] + 1.294e-05 prot_Q9NTJ4 [extracellular] -> 2 mannose [cytosol] + beta-1,4-mannose-N-acetylglucosamine [cytosol]
   Genes: MAN2C1

149. Endo-Beta-N-Acetylglucosaminidase (No1)
   H2O [cytosol] + de-Fuc form of PA6 (wo peptide linkage) [cytosol] + 0.00013175 prot_Q8NFI3 [extracellular] -> N-acetylglucosamine [cytosol] + de-Fuc, GlcNAc removed PA6 (wo peptide linkage) [cytosol]
   Genes: ENGASE

150. Sialidase (arm)
   2 H2O + de-Fuc, GlcNAc removed PA6 (wo peptide linkage) -> pmet_SIAASE  (cytosol)
   Genes: NEU2 or NEU4 or ENSG00000277926

Subsystem: N-glycan metabolism